A KEGG organism pathway
Organism: Buchnera aphidicola Sg (Schizaphis graminum) (Prokaryotes > Bacteria > Enterobacteria > Buchnera)
Genes are placed on KEGG's reference pathway by orthology. The organism may not use every step.

[Reaction sequence 1]
1) beta-D-Glucose 6-phosphate => D-Glucono-1,5-lactone 6-phosphate. beta-D-Glucose 6-phosphate + NADP+ <=> D-Glucono-1,5-lactone 6-phosphate + NADPH + H+ (R02736, EC 1.1.1.363, 1.1.1.49). Catalysed by glucose-6-phosphate 1-dehydrogenase: zwf (BUsg_312). Alternatively: beta-D-Glucose 6-phosphate + NAD+ <=> D-Glucono-1,5-lactone 6-phosphate + NADH + H+ (R10907, EC 1.1.1.363). Catalysed by glucose-6-phosphate 1-dehydrogenase: zwf.
2) D-Glucono-1,5-lactone 6-phosphate => 6-Phospho-D-gluconate. D-Glucono-1,5-lactone 6-phosphate + H2O <=> 6-Phospho-D-gluconate (R02035, EC 3.1.1.31). Catalysed by 6-phosphogluconolactonase: ybhE (BUsg_282).
3) 6-Phospho-D-gluconate => D-Ribulose 5-phosphate. 6-Phospho-D-gluconate + NADP+ <=> D-Ribulose 5-phosphate + CO2 + NADPH + H+ (R01528, EC 1.1.1.44). Catalysed by 6-phosphogluconate dehydrogenase: gnd (BUsg_100). Alternatively: 6-Phospho-D-gluconate + NAD+ <=> D-Ribulose 5-phosphate + CO2 + NADH + H+ (R10221, EC 1.1.1.343). Catalysed by 6-phosphogluconate dehydrogenase: gnd.
4) D-Ribulose 5-phosphate <=> D-Xylulose 5-phosphate (R01529, EC 5.1.3.1). Catalysed by ribulose-phosphate 3-epimerase: rpe (BUsg_518).
5) From the product of step 3: D-Ribulose 5-phosphate <=> D-Ribose 5-phosphate. D-Ribose 5-phosphate <=> D-Ribulose 5-phosphate (R01056, EC 5.3.1.6). Catalysed by ribose 5-phosphate isomerase A: rpiA (BUsg_397).
6) D-Ribose 5-phosphate + D-Xylulose 5-phosphate <=> Sedoheptulose 7-phosphate + D-Glyceraldehyde 3-phosphate. Sedoheptulose 7-phosphate + D-Glyceraldehyde 3-phosphate <=> D-Ribose 5-phosphate + D-Xylulose 5-phosphate (R01641, EC 2.2.1.1). Catalysed by transketolase: tkt (BUsg_086).
7) Sedoheptulose 7-phosphate + D-Glyceraldehyde 3-phosphate <=> D-Erythrose 4-phosphate + D-Fructose 6-phosphate (R08575, EC 2.2.1.2). Catalysed by transaldolase: tal (BUsg_085).
8) D-Erythrose 4-phosphate + D-Xylulose 5-phosphate <=> D-Fructose 6-phosphate + D-Glyceraldehyde 3-phosphate. D-Fructose 6-phosphate + D-Glyceraldehyde 3-phosphate <=> D-Erythrose 4-phosphate + D-Xylulose 5-phosphate (R01067, EC 2.2.1.1). Catalysed by transketolase: tkt.
9) D-Fructose 6-phosphate <=> alpha-D-Glucose 6-phosphate. alpha-D-Glucose 6-phosphate <=> D-Fructose 6-phosphate (R13199, EC 5.3.1.9). Catalysed by glucose-6-phosphate isomerase: pgi (BUsg_553).
10) alpha-D-Glucose 6-phosphate <=> beta-D-Glucose 6-phosphate (R02739, EC 5.3.1.9). Catalysed by glucose-6-phosphate isomerase: pgi.

[Reaction sequence 2 (genes listed for only part of it)]
1) D-Ribulose 5-phosphate + Formaldehyde <=> D-arabino-Hex-3-ulose 6-phosphate. Reaction R05338. No gene is listed for this step.
2) D-arabino-Hex-3-ulose 6-phosphate <=> D-Fructose 6-phosphate. Reaction R05339. No gene is listed for this step.
3) D-Fructose 6-phosphate => D-Fructose 1,6-bisphosphate. ATP + D-Fructose 6-phosphate <=> ADP + D-Fructose 1,6-bisphosphate (R00756, EC 2.7.1.11). Catalysed by 6-phosphofructokinase 1: pfkA (BUsg_295).
4) D-Fructose 1,6-bisphosphate <=> D-Glyceraldehyde 3-phosphate. D-Fructose 1,6-bisphosphate <=> Glycerone phosphate + D-Glyceraldehyde 3-phosphate (R01068, EC 4.1.2.13). Catalysed by fructose-bisphosphate aldolase, class II: fba (BUsg_436).

[Further reactions]
- D-Ribose 5-phosphate <=> 5-Phospho-alpha-D-ribose 1-diphosphate. ATP + D-Ribose 5-phosphate <=> AMP + 5-Phospho-alpha-D-ribose 1-diphosphate (R01049, EC 2.7.6.1). Catalysed by ribose-phosphate pyrophosphokinase: prsA (BUsg_163).
- alpha-D-Glucose 6-phosphate <=> beta-D-Fructose 6-phosphate (R02740, EC 5.3.1.9). Catalysed by glucose-6-phosphate isomerase: pgi.
- alpha-D-Ribose 1-phosphate <=> D-Ribose 5-phosphate (R01057, EC 5.4.2.7). Catalysed by phosphopentomutase: deoB (BUsg_522).
- 2-Deoxy-D-ribose 1-phosphate <=> 2-Deoxy-D-ribose 5-phosphate (R02749, EC 5.4.2.7). Catalysed by phosphopentomutase: deoB.

Name of this pathway: Pentose phosphate pathway - Buchnera aphidicola Sg (Schizaphis graminum)
KEGG pathway bas00030
Class: Metabolism > Carbohydrate metabolism

[Modules complete in this genome]
- Pentose phosphate pathway (Pentose phosphate cycle) (M00004)
- PRPP biosynthesis, ribose-5P => PRPP (M00005)
- Pentose phosphate pathway, oxidative phase, glucose-6P => ribulose-5P (M00006)
- Pentose phosphate pathway, non-oxidative phase, fructose-6P => ribose-5P (M00007)
